A KEGG organism pathway
Organism: Vreelandella aquamarina SCSIO 43005 (Prokaryotes > Bacteria > other Gammaproteobacteria > Vreelandella)
The steps and any description are KEGG's general ones. This genome's genes are matched to them by orthology.

## Reactions
* L-Aspartate => 4-Phospho-L-aspartate. ATP + L-Aspartate <=> ADP + 4-Phospho-L-aspartate (R00480, EC 2.7.2.4). Catalysed by aspartate kinase: CTT34_03795.
* Sulfate => Adenylyl sulfate. ATP + Sulfate <=> Diphosphate + Adenylyl sulfate (R00529, EC 2.7.7.4). Catalysed by bifunctional enzyme CysN/CysC: CTT34_12110; sulfate adenylyltransferase subunit 1: CTT34_11940; sulfate adenylyltransferase subunit 2: CTT34_11945, CTT34_12115.
* Pyruvate + L-Aspartate 4-semialdehyde => (2S,4S)-4-Hydroxy-2,3,4,5-tetrahydrodipicolinate. L-Aspartate 4-semialdehyde + Pyruvate <=> (2S,4S)-4-Hydroxy-2,3,4,5-tetrahydrodipicolinate + H2O (R10147, EC 4.3.3.7). Catalysed by 4-hydroxy-tetrahydrodipicolinate synthase: CTT34_13105, CTT34_14955.
* (2S,4S)-4-Hydroxy-2,3,4,5-tetrahydrodipicolinate => 2,3,4,5-Tetrahydrodipicolinate. 2,3,4,5-Tetrahydrodipicolinate + NAD+ + H2O <=> (2S,4S)-4-Hydroxy-2,3,4,5-tetrahydrodipicolinate + NADH + H+ (R04198, EC 1.17.1.8). Catalysed by 4-hydroxy-tetrahydrodipicolinate reductase: CTT34_01770.
* (2S,4S)-4-Hydroxy-2,3,4,5-tetrahydrodipicolinate => 2,3,4,5-Tetrahydrodipicolinate. 2,3,4,5-Tetrahydrodipicolinate + NADP+ + H2O <=> (2S,4S)-4-Hydroxy-2,3,4,5-tetrahydrodipicolinate + NADPH + H+ (R04199, EC 1.17.1.8). Catalysed by 4-hydroxy-tetrahydrodipicolinate reductase: CTT34_01770.

## Other genes on the map
* asd (CTT34_07930): aspartate-semialdehyde dehydrogenase [K00133; EC 1.2.1.11]

Name of this pathway: Monobactam biosynthesis - Vreelandella aquamarina SCSIO 43005
KEGG pathway hmd00261
Class: Metabolism > Biosynthesis of other secondary metabolites
